One subsystem of SRR9205810.asm1 (Gibbons-Lab/2021_microbiome_course_data), a genome-scale metabolic model of an organism or community that the file does not name: 3 reactions and 2 genes.
The model file names no subsystems; reactions are grouped by the subsystem or pathway that their identifiers have in BiGG, VMH, KEGG or MetaCyc, so a group may be only a fragment of its pathway.

1. Acetate CoA ligase AMP-forming
   Acetate + ATP => Acetyl adenylate + Diphosphate  (cytosol)
   Genes: k141_2_140

2. Acetyl adenylate CoA ligase AMP-forming
   Acetyl adenylate + Coenzyme A <=> Acetyl-CoA + AMP  (cytosol)
   Genes: k141_2_140

3. Aldose 1-epimerase, EC 5.1.3.3
   Alpha D-glucose <=> D-Glucose  (cytosol)
   Genes: k141_36_22
   MetaNetX MNXR137960

Subsystem: Carbohydrate Metabolism